Amino sugar and nucleotide sugar metabolism in Mycoplasmoides genitalium
Subsystem of Mycoplasma_genitalium_G-37_SEED_model (yw595/SEED), a genome-scale metabolic model of Mycoplasmoides genitalium. It holds 4 reactions and 2 genes.
The model file names no subsystems; reactions are grouped by the subsystem or pathway that their identifiers have in BiGG, VMH, KEGG or MetaCyc, so a group may be only a fragment of its pathway.

- D-Glucosamine1-phosphate <=> D-Glucosamine phosphate in the cytosol. D-Glucosamine 1-phosphate 1,6-phosphomutase (EC 5.4.2.2), encoded by GAPFILLING.
- Acetyl-CoA + D-Glucosamine1-phosphate => CoA + H+ + N-Acetyl-D-glucosamine1-phosphate in the cytosol. Acetyl-CoA:D-glucosamine-1-phosphate N-acetyltransferase (EC 2.3.1.4), encoded by GAPFILLING.
- UTP + N-Acetyl-D-glucosamine1-phosphate <=> PPi + UDP-N-acetylglucosamine in the cytosol. UTP:N-acetyl-alpha-D-glucosamine-1-phosphate uridylyltransferase (EC 2.7.7.23), encoded by GAPFILLING.
- UDP-N-acetylglucosamine <=> UDP-N-acetyl-D-galactosamine in the cytosol. UDP-N-acetyl-D-glucosamine 4-epimerase (EC 5.1.3.7), encoded by peg.120.